AGORA2 Escherichia coli KTE85: Exchange/demand reaction
Organism: Escherichia coli KTE85
568 reactions and 116 genes.

- ATP + H2O -> ADP + H+ + phosphate in the cytosol. Demand for ATP, Cytosolic, no gene assigned.
- -> DNA replication in the cytosol. DNA replication, encoded by WGO_RS02320 and (WGO_RS23865 or WGO_RS23870 or WGO_RS01625 or WP_001682055.1 or WGO_RS00880) and unknown gene and WGO_RS20815 and WGO_RS11065 and WGO_RS17085 and (WGO_RS03835 or WP_000072072.1) and unknown gene and (WGO_RS07020 or WP_000918828.1) and WGO_RS07310 and WGO_RS03825 and unknown genes and (WGO_RS17935 or WP_001538694.1) and WGO_RS07185 and WGO_RS23275 and unknown gene and (WP_001281253.1 or WGO_RS12110) and WGO_RS18745 and unknown gene and WGO_RS03245 and (WGO_RS03820 or WP_000059111.1) and unknown gene.
- -> Protein biosynthesis in the cytosol. Protein biosynthesis, encoded by WGO_RS00450 and WGO_RS04545 and WGO_RS05900 and WGO_RS15250 and WGO_RS05840 and WGO_RS05830 and WGO_RS05910 and WGO_RS05715 and WGO_RS17160 and WGO_RS05935 and WGO_RS05905 and unknown gene and WGO_RS05945 and WGO_RS05845 and WGO_RS15255 and WGO_RS05940 and (WGO_RS01235 or WGO_RS08140) and WGO_RS05865 and WGO_RS05955 and WGO_RS15660 and WGO_RS06275 and unknown gene and WGO_RS02045 and WGO_RS00435 and WGO_RS09425 and WGO_RS10555 and (WP_000004421.1 or WGO_RS05990) and WGO_RS02055 and WGO_RS12720 and WGO_RS00200 and WGO_RS03815 and WGO_RS19465 and WGO_RS23005 and (WGO_RS0125845 or WGO_RS09755 or WGO_RS02315) and WGO_RS15265 and WGO_RS20805 and WGO_RS05710 and WGO_RS14540 and unknown gene and WGO_RS09155 and WGO_RS04540 and WGO_RS24495 and unknown gene and WGO_RS02050 and WGO_RS09410 and WGO_RS05915 and WGO_RS05920 and WGO_RS05890 and WGO_RS15270 and WGO_RS05860 and WGO_RS24485 and WGO_RS05525 and WGO_RS05895 and WGO_RS19630 and WGO_RS14280 and WGO_RS04150 and WGO_RS05870 and WGO_RS00440 and WGO_RS06565 and WGO_RS17065 and WGO_RS05820 and WGO_RS18795 and WGO_RS05875 and WGO_RS06465 and WGO_RS11125 and WGO_RS05855 and WGO_RS05880 and WGO_RS05885 and WGO_RS04155 and WGO_RS06460 and WGO_RS05850 and WGO_RS05835 and (WGO_RS09760 or WGO_RS05930) and WGO_RS05825 and WGO_RS15260 and WGO_RS06280 and WGO_RS07025.
- -> RNA transcription in the cytosol. RNA transcription, encoded by WGO_RS10320 and unknown gene and WGO_RS02035 and unknown genes and WGO_RS09420 and WGO_RS05950 and WGO_RS11425 and WGO_RS07070 and (WP_001031057.1 or WGO_RS06545) and (WGO_RS03810 or WP_000239730.1) and WGO_RS02040 and (WGO_RS07015 or WP_000437380.1).
Boundary reactions, cytosol, leaves the system: 4-Hydroxy-benzyl alcohol; 5-deoxyribose; 5-Methylthio-D-ribose; S-Adenosyl-4-methylthio-2-oxobutanoate; glycolaldehyde; Hydroquinone; Sodium; Biotin; 5-Deoxyadenosine; glycine betaine; KDO(2)-lipid IV(A) with laurate; [ThiS protein].
Boundary reactions, cytosol, both ways: 4,5-dihydroxy-2,3-pentanedione; Produced biomass; 5,6-Dimethylbenzimidazole; Sulfur; Thiocarboxy-[ThiS protein].
Boundary reactions, extracellular space, both ways: 1,5-Diaminopentane; 1-hydroxy S-ibuprofen; 1-hydroxy S-ibuprofen-glucuronide; 1-OH-midazolam-glucuronide; 1-OH-midazolam; 2-Dehydro-3-deoxy-D-gluconate; 2-Demethylmenaquinone 8; 2-hydroxy-atorvastatin-acid / ortho-hydroxy-atorvastatin acid; 2-hydroxy-atorvastatin-acyl-glucuronide; 2-hydroxy-atorvastatin-lactone / ortho-hydroxy-atorvastatin lactone; 2-hydroxy-atorvastatin-lactone-glucuronide; 2-hydroxy-S-ibuprofen; 2-hydroxy S-ibuprofen-glucuronide; 2-Oxobutanoate; 2-Hydroxycarbamazepine; 2-Hydroxy Carbamazepine Glucuronide; 2-Hydroxymetronidazole; 2-Hydroxymetronidazole Glucuronide; 3-hydroxy S-ibuprofen; 3-hydroxy S-ibuprofen-glucuronide; 3-methoxy-acetaminophen; 3-Hydroxycarbamazepine; 3-Hydroxy Carbamazepine Glucuronide; 3-Hydroxydesloratadine; 3-Hydroxydesloratadine Glucuronide; 3-Hydroxy N-Desethylamiodarone (3-Hydroxy_MDEA) (M8); 3-Hydroxy N-Desethylamiodarone Glucuronide (3-Hydroxy_MDEA_Glc) (M15); 3-Hydroxymorphinan; 3-Hydroxymorphinan O-Glucuronide; 4-Aminobutanoate; 4-Aminobenzoate; 4-Dehydroxytempol; 4-Dehydroxytempol 1-O-Glucuronide; 4-OH-midazolam-glucuronide; 4-Hydroxydiclofenac; 4-Hydroxydiclofenac Glucuronide; 4-Hydroxybenzyl Ketoprofen; 4-Hydroxybenzyl Ketoprofen Glucuronide; 4-Hydroxy Levamisole (M1); 4-Hydroxy Levamisole Glucuronide; 4-Hydroxymethamphetamine; 4-Hydroxymethamphetamine Glucuronide; 4-Hydroxypropanolol; 4-Hydroxypropranolol Glucuronide; 4-Hydroxytriazolam; 4-Hydroxy Triazolam Glucuronide; 4-Hydroxyvoriconazole; 4-Hydroxyvoriconazole Glucuronide; 4-OH-midazolam; 5-Aminosalicylic Acid (Mesalamine); 5-Fluorouracil; 5-Methyltetrahydrofolate; 5-Hydroxy-Sulfapyridine; 5-Hydroxy-Sulfapyridine-O-Glucuronide; 5-hydroxy-fluvastatin; 5-hydroxy-fluvastatin-glucuronide; 6-beta-OH-gliclazide; 6-beta-OH-gliclazide-glucuronide; 6-hydroxy-fluvastatin; 6-hydroxy-fluvastatin-glucuronide; 7-beta-OH-gliclazide; 7-beta-OH-gliclazide-glucuronide; 7-Dehydrochenodeoxycholate; 3alpha,12alpha-Dihydroxy-7-oxo-5beta-cholanate; 7-hydroxy-Efavirenz; 7-hydroxy-Efavirenz Glucuronide; 8,14-Dihydroxyefavirenz; 8,14-Dihydroxyefavirenz Glucuronide; 8-hydroxy-Efavirenz; 8-hydroxy-Efavirenz Glucuronide; chenodeoxycholate; L-cysteate(1-); N-Hydroxylated Phenacetin; N-Hydroxylated Phenacetin Glucuronide; R-6-Hydroxywarfarin; R-6-Hydroxywarfarin Glucuronate; R-7-Hydroxywarfarin; R-7-Hydroxy Warfarin Glucuronate; R-8-Hydroxywarfarin; R-8-Hydroxywarfarin Glucuronate; S-4-Hydroxywarfarin; S-4-Hydroxywarfarin Glucuronate; S-6-Hydroxywarfarin; S-6-Hydroxywarfarin Glucuronate; Acetate; N-Acetyl-5-Aminosalicylic Acid; Acetyl 4-Aminobenzoylglycine; Acetyl 4-Aminobenzoylglycine Glucuronide; Acetoacetate; Acetaldehyde; N-acetyl-D-glucosamine; N-Acetylisoniazid; acetaminophen/ paracetamol; Acetaminophen Glucuronide; Acetaminophen glucuronide; Adenosine; Adenosylcobalamin; D-alanine; L-alanine; L-alanyl-L-aspartate; L-alanyl-L-glutamine; L-alanyl-L-glutamate; L-alanylglycine; L-alanyl-L-histidine; L-alanyl-L-leucine; L-alanyl-L-threonine; Allantoin; 4-Hydroxyalprazolam; 4-Hydroxyalprazolam Glucuronide; Alpha-Hydroxyalprazolam; Alpha-Hydroxyalprazolam Glucuronide; Desmethylalfentanil (AM14); Desmethylalfentanil Glucuronide (AM14 Glucuronide); AM1c (cyclosporine); AM1c-glucuronide (cyclosporine); N-(4-Hydroxyphenyl)Propanamide (AM5); N-(4-Hydroxyphenyl)Propanamide Glucuronide (AM5 Glucuronide); Desmethylnoralfentanil (AM6); Desmethylnoralfentanil Glucuronide (AM6 Glucuronide); Amiodarone; Carboxylamiodarone (M12); Carboxylamiodarone Glucuronide (M19); Amiodarone Glucuronide (M16); 4-Aminobenzoylglycine; 4-Aminobenzoylglycine Glucuronide; Oxidation Product Of M3 M6; Amantadine M6 Glucuronide; L-arabinose; Arbutin; L-arginine; L-asparagine; L-aspartate; atorvastatin-acid; atorvastatin-acyl-glucuronide / G2; atorvastatin-ether-glucuronide -G1; atorvastatin-lactone; atorvastatin-lactone-ether-glucuronide / G3; (Bis-(P-Hydroxyphenyl)-Pyridyl-2-Methane; Bis-(P-Hydroxy-Phenyl)-Pyridyl-2-Methane Glucuronide; BILR 355; BILR M10; BILR M12; BILR M14; BILR M15; BILR M16; BILR M7; Bosentan; Bosentan Glucuronide; Biotin; Butyrate.
Boundary reactions, extracellular space, both ways: butanesulfonate; benzoate; Benzoic Acid Glucuronide; Benzamide; calcium(2+); S-carboxy ibuprofen; S-carboxy ibuprofen glucuronide; Cob(I)alamin; Cob(II)alamin; Carbamazepine; Carbamazepine Glucuronide; Cadmium; CD6168; CD6168 Glucuronide; cellobiose; L-cysteinylglycine; Chloramphenicol; Chloramphenicol 3-Glucuronide; Choline; Cholate; Citrate; Chloride; Celecoxib; Carboxycelecoxib; Carboxycelecoxib Glucuronide; Celecoxib Glucuronide; Clopidogrel Carboxylic Acid; Clopidogrel Acyl-Beta-D-Glucuronide; Carbon dioxide; Co2+; L-Carnitine; cerivastatin-M1; cerivastatin-M23; cytosine; crotonobetaine; Cu2+; cerivastatin-M1-glucuronide; cerivastatin-M23-glucuronide; Cytidine; Deaminated Amiodarone (M5); Deaminated Amiodarone Glucuronide (M14); 2-deoxyadenosine; Diclofenac; Diclofenac Acyl Glucuronide; deoxycholic acid; Deoxycytidine; Di-N-Desethylamiodarone (DDEA); Di-N-Desethylamiodarone Glucuronide Conjugate (DDEA_Glc); Desmethylastemizole; Desmethylastemozole Glucuronide; Gemcitabine; 2,2-Difluorodeoxyuridine; glycochenodeoxycholate; Deoxyguanosine; 5,6-Dihydro-5-fluorouracil; Digoxin; Digoxin 16-Glucuronide; Deoxyinosine; Deleobuvir; Deleobuvir Glucuronide; Dimethylamine; Dimethyl sulfide; Dimethyl sulfoxide; 5-O-Desmethyl Donepezil; 6-O-Desmethyldonepezil; Donepezil Metabolite M11; Donepezil Metabolite M12; Donepezil Metabolite M13; Donepezil Metabolite M14; Donepezil Metabolite M9; Etravarine Dihydroxylated (M4, M5, M6); Etravarine Dihydroxylated Glucuronide; Dihydroxyvoriconazole; Dihydroxyvoriconazole Glucuronide; 2-deoxy-D-ribose; Deoxyuridine; Dextrorphan; Dextrorphan O-Glucuronide; Efavirenz; Efavirenz Glucuronide; Eltrombopag; Eltrombopag Glucuronide (M2); Eltrombopag M3 (Glucuronide Conjugate); Eltrombopag M4 (Glucuronide Conjugate); Estradiol c; 17beta-estradiol 3-glucosiduronic acid; Estriol c; 16-Glucuronide-estriol; Estrone cytosol; estrone 3-glucosiduronic acid; Ethanolamine; ethanesulfonate; Ethanol; Ezetimibe; Ezetimibe Glucuronide; formaldehyde; 5-Fluorocytosine; Fe2+; Fe3+; Ferrichrome; Folate; Formate; D-Fructose; D-Fructuronate; L-Fucose 1-phosphate; Fumarate; fluvastatin; fluvstatin-glucuronide; des-isopropyl-dihydro-fluvastatin-tetranor; des-isopropyl-dihydro-fluvastatin-tetranor-glucuronide; D-Glucose 6-phosphate; D-Galactose; D-Galactarate; D-Galactonate; galactitol; D-Galacturonate; D-Glucosamine; gamma-butyrobetaine; glycocholate; glucuronide-conjugate of 3-methoxy-acetaminophen; D-glucose; D-gluconate; D-glucarate(2-); D-glucuronate; L-glutamine; Galantamine; Galantamine Glucuronide; L-glutamate; Glycine; Glycyl-L-asparagine; Glycyl-L-aspartate; glycine betaine; Glycerol; Glycerol 3-phosphate; glycolate; Gly-Cys; Glycyl-L-glutamine; Glycyl-L-glutamate; Glycylleucine; Glycyl-L-methionine; Glycylphenylalanine; Glycylproline; Glycyl-L-tyrosine; Gemfibrozil; Gemfibrozil 1-O-Beta-Glucuronide; Gemfibrozil M1 (4-Ring Hydroxylated Metabolite); Gemfibrozil M2 (Benzyl Alcohol Metabolite); Gemfibrozil M3 (Benzoic Acid Metabolite); M3 Glucuronide; M2 Glucuronide.
Boundary reactions, extracellular space, both ways: M1 Glucuronide; Guanosine; glucuronide-thiomethyl-acetaminophen conjugate; proton; Hydrogen; Water; Hexadecanoate (n-C16:0); hexanesulfonate; Hg2+; L-histidine; Hesperetin; Hesperetin 3,7-Diglucuronide; Hesperetin 3-O-Glucuronide (Aglycone Of Hesperidin); Hesperetin 3-O-Sulfate; Hesperetin 3-O-Glucuronide 7-Sulfate; Hesperetin 7-O-Glucuronide (Aglycone Of Hesperidin); Hesperetin 7-O-Sulfate; Hesperetin 7-O-Glucuronide 3-Sulfate; Hypoxanthine; ibuprofen-S; ibuprofen acyl glucuronide; L-Idonate; L-isoleucine; Indomethacin; Indomethacin Glucuronide; indole-3-acetate; Indole; Inosine; Indinavir; Indanyl Glucuronide M1; Isethionic acid; Isoniazid; Isosorbide 5-Mononitrate; Isosorbide 5-Mononitrate 2-Beta-D-Glucuronide; potassium; Ketoprofen (2-(3-Benzoylphenyl)Propionic Acid); Ketoprofen Glucuronide; D-lactate; L-lactate; Lactulose; Lactose; L-leucine; Losartan-E3174/ losartan-M6; Losartan; Losartan-N1-glucuronide; Losartan-M4 (glucuronide derivative); Losartan-N2-glucuronide / Losartan-M7; L-lysine; L-malate; Maltose; Maltohexaose; maltotriose; D-Mannose; D-Mannose 6-phosphate; mannotriose (beta-1,4); Midazolam; Midazolam Glucuronide; Midazolam-Glucuronide; methanol; D-Methionine; L-methionine; L-methionyl-L-alanine; L-methionine-R-sulfoxide; L-Methionine Sulfoxide; magnesium; Misonidazole; Misonidazole Glucuronide; Mn2+; D-Mannitol; 3-(n-Morpholino)Propanesulfonic Acid; Menaquinone 7; Menaquinone 8; Morphine; Morphine 3-Glucuronide; Morphine 6-Glucuronide; methanesulfonate; Metronidazole; Metronidazole Beta-D-Glucuronide; Sodium; Nicotinate; Nicotinamide; Ammonium; NMN; Nitrite; Nitrate; Nisoldipine (M5); Nisoldipine (M5) Glucuronide; Norverapamil; Norverapamil Glucuronide; O2; octadecanoate (n-C18:0); O-Desmethylepigalantamine; O-Desmethylepigalantamine Glucuronide; O-Desmethylgalantamine; O-Desmethylgalantamine Glucuronide; Etravarine Monohydroxylated (M1, M2, M3); Etravarine Monohydroxylated Glucuronide (M7); P-Hydroxyphenobarbital; Phenobarbital O-Glucuronide; Ornithine; oxalate(2-); phenylacetate; Lead; p-Cresol; L-phenylalanine; Protoheme; p-hydroxyphenylpropionic acid; 3-(3-Hydroxyphenyl)Propionate Glucuronide; Phenacetin Glucuronide; hydrogenphosphate; Pimelate; (R)-Pantothenate; Propionate; Diphosphate; Phenylpropanoate; L-proline; Probenecid; Probenecid Acyl Beta-D-Glucuronide; Prontosil; Prontosil Glucuronide; Propranolol; Propranolol Glucuronide; Paroxetine Mi; Paroxetine Mii; Paroxetine Mii Glucuronide; Paroxetine Mi Glucuronide; Putrescine; pitavastatin; pitavastatin-glucuronide; pravastatin; pravastatin glucuronide; Pyridoxamine; Pyridoxal; Pyridoxine; R406; Lactam N-Glucuronide Of R406; R529; Glucuronide R529; R788 (Fostamatinib); Regorafenib; regorafenib-N-ß-glucuronide; Repaglinide; Repaglinide Acyl-Beta-D-Glucuronide; D-ribose; Riboflavin; L-Rhamnose; SKF 104557 (N-Despropyl Ropinirole); SKF 104557 Carbamyl Glucuronide; SKF 96990; SKF 96990 Glucuronide.
Boundary reactions, extracellular space, both ways: Hydroxy Ropinirole; SKF 89124 Glucuronide; rosuvastatin; rosuvastatin-glucuronide; Salicin; Sb-611855 (Intermediate Of M3); Sb_Y (Intermediate Of M4); D-glucitol; SCH 488128; SCH 57871; SCH 57871 Glucuronide; selenate; selenite; D-serine; L-serine; Nw 1689 (N-Dealkylated Safinamide); Nw 1689 Acyl Glucuronide; Sulfathiazole; Sulfathiazole Glucuronide; Siroheme; simvastatin-acyl-glucuronide; 2-Sulfamoylacetylphenol; 2-Sulfamoylacetylphenol Glucuronide; simvastatin dihydroxy acid form; SN-38; SN38 glucuronide; sulfate; Spermidine; Sulfinpyrazone; Sulfinpyrazone Glucuronide; Sulfinpyrazone Sulfone; Sulfinpyrazone Sulfone Glucuronide; Sitagliptin; Sitagliptin M3 (Ether Glucuronide Conjugate Of A Hydroxylated Derivative); Sitagliptin M4 (N-Carbomyl Glucuronide Conjugate); Succinate; Sucrose; sulfoacetate; D-Tagaturonate; N-(2-Methyl-3-Chlorophenyl)-Anthranilic Acid; Taurine; taurocholate; taurochenodeoxycholate; Taurodeoxycholic acid; Troglitazone; Troglitazone Glucuronide; 5,6,7,8-Tetrahydrofolate; Thiamin; L-threonine; thiomethyl-sulphoxide-conjugate-acetaminophen; Thymidine; Tolfenamic Acid; Tolfenamic Acid 1A; Tolfenamic Acid 1B; Tolfenamic Acid 1X; Tolfenamic Acid 2; Tolfenamic Acid 2A; Tolfenamic Acid 3; Tolfenamic Acid 4; N-(2-Hydroxymethyl-3-Chlorophenyl)-Anthranilic Acid; N-(2-Hydroxymethyl-3-Chloro-4-Hydroxyphenyl)-Anthranilic Acid; N-(2-Formyl-3-Chlorophenyl) Anthranilic Acid; N-(2-Methyl-3- Chloro-4-Hydroxyphenyl)-Anthranilic Acid; Tolfenamic Acid M4A; N-(2-Methyl-3-Chloro-5-Hydroxyphenyl)-Anthranilic Acid; Tolfenamic Acid M5A; Tolfenamic Acid M5B; N-(2-Carboxy-3-Chlorophenyl)-Anthranilic Acid; N-(2-Methyl-3-Chloro-4-Metoxyphenyl)-Anthranilic Acid; Telmisartan; Telmisartan Glucuronide; trimethylamine; thiomethyl-conjugate-acetaminophen; Trimethylamine N-oxide; Tolcapone; Tolcapone N-Acetyl Amino Metabolite; Tolcapone N-Acetyl Amino Glucuronide; Tolcapone Amine Derivative; Tolcapone Amine Glucuronide; Tolcapone 3-Beta-D-Glucuronide; Tempol 1-O-Glucuronide And 4-O-Glucoside; Tempol 4-O-Glucoside; Tempol 4-O-Glucuronide; Tempol Hydroxylamine; Trehalose; L-tryptophan; thiomethyl-sulphoxide-acetaminophen-glucuronide; thiosulfate(2-); tetradecanoate (n-C14:0); L-tyrosine; uracil; Uridine; L-valine; Xanthine; xanthosine; aldehydo-D-xylose; Zinc.